One subsystem of 1496.3128.PATRIC.KEGGprot.bhi (csbl/cdifficile_diet_interactions), a genome-scale metabolic model of an organism or community that the file does not name: 5 reactions and 5 genes.
The model file names no subsystems; reactions are grouped by the subsystem or pathway that their identifiers have in BiGG, VMH, KEGG or MetaCyc, so a group may be only a fragment of its pathway.
Gene identifiers with a prefix, such as cdc:CD196_0782, appear to be sequence matches in KEGG and can belong to other species.

1. Aconitate Hydratase, EC 4.2.1.3, 4.2.1.4
   Citrate <-> H2O + cis-Aconitate  (cytosol)
   Genes: cdc:CD196_0782

2. Aconitate Hydratase, Cytoplasmic, Putative / Citrate Hydro-Lyase/Aconitase, Putative, EC 4.2.1.3
   H2O + cis-Aconitate <-> Isocitrate  (cytosol)
   Genes: cdc:CD196_0782

3. Fumarate Hydratase, EC 4.2.1.2
   L-Malate <-> H2O + Fumarate  (cytosol)
   Genes: cdf:CD630_10030 or cdf:CD630_10040

4. Complex_II, EC 1.3.5.1
   Succinate + Q <-> QH2 + Fumarate  (cytosol)
   Genes: abae:CL176_02520

5. Pyruvic Carboxylase, EC 6.4.1.1
   ATP + Pyruvate + H2CO3 -> ADP + Phosphate + Oxaloacetate + H+  (cytosol)
   Genes: cdf:CD630_00210

Genes: cdc:CD196_0782, cdf:CD630_10030, cdf:CD630_10040, cdf:CD630_00210, abae:CL176_02520

Subsystem: Citrate cycle (TCA cycle)